AGORA2 Campylobacter coli 2698: Vitamin B12 metabolism
Organism: Campylobacter coli 2698
9 reactions.

- ATP + Cobinamide + H+ <=> Adenosyl cobinamide + triphosphate(5-) in the cytosol. Cobinamide adenyltransferase (EC 2.5.1.17), no gene assigned. MetaNetX MNXR81868.
- Adenosyl cobinamide + ATP => Adenosyl cobinamide phosphate + ADP + H+ in the cytosol. Adenosyl cobinamide kinase (EC 2.7.1.156), no gene assigned. MetaNetX MNXR81559.
- Adenosyl cobinamide phosphate + GTP + H+ => Adenosine-GDP-cobinamide + Diphosphate in the cytosol. Adenosyl cobinamide phosphate guanyltransferase (EC 2.7.1.156), no gene assigned. MetaNetX MNXR356.
- Adenosine-GDP-cobinamide + N1-(alpha-D-ribosyl)-5,6-dimethylbenzimidazole => Adenosylcobalamin + GMP + H+ in the cytosol. Adenosylcobalamin 5-phosphate synthase (EC 3.1.3.73), no gene assigned. MetaNetX MNXR81563.
- 3 Fumarate + Protoporphyrinogen IX => Protoporphyrin + 3 Succinate in the cytosol. protoporphyrinogen oxidase (anaerobic) (EC 1.3.3.4), no gene assigned. MetaNetX MNXR69778.
- N1-(5-Phospho-alpha-D-ribosyl)-5,6-dimethylbenzimidazole + H2O => phosphate + N1-(alpha-D-ribosyl)-5,6-dimethylbenzimidazole in the cytosol. alpha-ribazole 5-phosphate phosphatase (EC 3.1.3.-), no gene assigned. MetaNetX MNXR4671.
- 2 S-Adenosyl-L-methionine + Uroporphyrinogen III => 2 S-Adenosyl-L-homocysteine + dihydrosirohydrochlorin + H+ in the cytosol. uroporphyrinogen methyltransferase (EC 2.1.1.107), no gene assigned. MetaNetX MNXR5286.
- dihydrosirohydrochlorin + NAD+ => H+ + NADH + sirohydrochlorin in the cytosol. sirohydrochlorin dehydrogenase (NAD) (EC 1.3.1.76, 2.1.1.107), no gene assigned. MetaNetX MNXR69898.
- Fe2+ + sirohydrochlorin => 3 H+ + Siroheme in the cytosol. sirohydrochlorin ferrochelatase (EC 2.1.1.107, 1.3.1.76, 4.99.1.4), no gene assigned. MetaNetX MNXR69900.